Toluene degradation in an organism or community that the file does not name
Subsystem of model_bp3 (SystemsBioinformatics/pub-data), a genome-scale metabolic model of an organism or community that the file does not name. It holds 7 reactions and 5 genes.

1. R01419 (Benzaldehyde+NAD++H2O<=>Benzoate+NADH+H+) (003460)
   NAD+ + Benzaldehyde + H2O ⇌ NADH + Benzoate + H+  (C 00002)
   Genes: BP2678
   KEGG R01419

2. R01293 (4-Hydroxybenzaldehyde+NAD++H2O<=>4-Hydroxybenzoate+NADH+H+) (004563)
   NAD+ + 4-Hydroxybenzaldehyde + H2O ⇌ NADH + 4-Hydroxybenzoate + H+  (C 00002)
   Genes: BP2678
   KEGG R01293

3. R05575 ((Hydroxymethylphenyl)succinyl-CoA+NAD+<=>Benzoylsuccinyl-CoA+NADH+H+) (010807)
   (Hydroxymethylphenyl)succinyl-CoA + NAD+ ⇌ Benzoylsuccinyl-CoA + NADH + H+  (C 00001)
   Genes: BP1917
   KEGG R05575

4. R07667 (3-Hydroxybenzaldehyde+NAD++H2O<=>3-Hydroxybenzoate+NADH+H+) (003196)
   3-Hydroxybenzaldehyde + NAD+ + H2O ⇌ 3-Hydroxybenzoate + NADH + H+  (C 00001)
   Genes: BP2678
   KEGG R07667

5. R09222 (2-Chloro-5-methyl-cis-dienelactone+H2O<=>2-Chloro-5-methylmaleylacetate) (009750)
   2-Chloro-5-methyl-cis-dienelactone + H2O ⇌ 2-Chloro-5-methylmaleylacetate  (C 00001)
   Genes: BP1256 or BP2713
   KEGG R09222

6. R09220 (3-Chloro-2-methyldienelactone+H2O<=>3-Chloro-2-methylmaleylacetate) (009748)
   3-Chloro-2-methyldienelactone + H2O ⇌ 3-Chloro-2-methylmaleylacetate  (C 00001)
   Genes: BP1256 or BP2713
   KEGG R09220

7. R03566 (3-Cresol+Oxygen+NADPH+H+<=>2,3-Dihydroxytoluene+NADP++H2O) (001645)
   3-Cresol + NADPH + Oxygen + H+ ⇌ 2,3-Dihydroxytoluene + NADP+ + H2O  (C 00001)
   Genes: BP0066
   KEGG R03566

Genes: BP2678, BP1917, BP1256, BP2713, BP0066